. (ModelSEED/MicrobiomeNotebooks): Riboflavin metabolism
Organism: Subdoligranulum variabile DSM 15176
6 reactions and 1 gene.
The model file names no subsystems; reactions are grouped by the subsystem or pathway that their identifiers have in BiGG, VMH, KEGG or MetaCyc, so a group may be only a fragment of its pathway.

1. ATP:riboflavin 5'-phosphotransferase, EC 2.7.1.26
   ATP + Riboflavin <-> ADP + FMN + H+  (cytosol)
   Genes: LNLACP_13340

2. ATP:FMN adenylyltransferase, EC 2.7.7.2
   ATP + FMN -> PPi + FAD  (cytosol)
   Genes: LNLACP_13340

3. GTP 7,8-8,9-dihydrolase (diphosphate-forming), EC 3.5.4.25
   3 H2O + GTP -> 2,5-Diamino-6-(5'-phosphoribosylamino)-4-pyrimidineone + PPi + Formate + 3 H+  (cytosol)

4. 2,5-Diamino-6-hydroxy-4-(5-phosphoribosylamino)-pyrimidine 2-aminohydrolase, EC 3.5.4.26
   H2O + H+ + 2,5-Diamino-6-(5'-phosphoribosylamino)-4-pyrimidineone -> 5-Amino-6--5-phosphoribosylaminouracil + NH3  (cytosol)

5. 5-amino-6-(5-phosphoribitylamino)uracil:NADP+ 1'-oxidoreductase, EC 1.1.1.193
   NADPH + H+ + 5-Amino-6--5-phosphoribosylaminouracil -> NADP + 5-Amino-6--5-phosphoribitylaminouracil  (cytosol)

6. pyrimidine phosphatase, EC 3.1.3.-, 3.1.3.104
   5-Amino-6--5-phosphoribitylaminouracil + H2O -> 4--1-D-Ribitylamino-5-aminouracil + Phosphate  (cytosol)